A KEGG organism pathway
Organism: Listeria monocytogenes SLCC7179 (serotype 3a) (Prokaryotes > Bacteria > Bacilli > Listeria)
Projected from a reference pathway through KEGG orthologs, so not all of it need apply to this organism.

Reaction sequence 1:
1. beta-D-Glucose 6-phosphate => D-Glucono-1,5-lactone 6-phosphate. beta-D-Glucose 6-phosphate + NADP+ <=> D-Glucono-1,5-lactone 6-phosphate + NADPH + H+ (R02736, EC 1.1.1.363, 1.1.1.49). Catalysed by glucose-6-phosphate 1-dehydrogenase: zwf (LMOSLCC7179_1950). Alternatively: beta-D-Glucose 6-phosphate + NAD+ <=> D-Glucono-1,5-lactone 6-phosphate + NADH + H+ (R10907, EC 1.1.1.363). Catalysed by glucose-6-phosphate 1-dehydrogenase: zwf.
2. D-Glucono-1,5-lactone 6-phosphate => 6-Phospho-D-gluconate. D-Glucono-1,5-lactone 6-phosphate + H2O <=> 6-Phospho-D-gluconate (R02035, EC 3.1.1.31). Catalysed by 6-phosphogluconolactonase: LMOSLCC7179_0534.
3. 6-Phospho-D-gluconate => D-Ribulose 5-phosphate. 6-Phospho-D-gluconate + NADP+ <=> D-Ribulose 5-phosphate + CO2 + NADPH + H+ (R01528, EC 1.1.1.44). Catalysed by 6-phosphogluconate dehydrogenase: gnd (LMOSLCC7179_1348). Alternatively: 6-Phospho-D-gluconate + NAD+ <=> D-Ribulose 5-phosphate + CO2 + NADH + H+ (R10221, EC 1.1.1.343). Catalysed by 6-phosphogluconate dehydrogenase: gnd.
4. D-Ribulose 5-phosphate <=> D-Xylulose 5-phosphate (R01529, EC 5.1.3.1). Catalysed by ribulose-phosphate 3-epimerase: LMOSLCC7179_0472, rpe-1 (LMOSLCC7179_0478), LMOSLCC7179_0714, rpe-2 (LMOSLCC7179_1791), rpe-3 (LMOSLCC7179_2629), LMOSLCC7179_2631.
5. From the product of step 3: D-Ribulose 5-phosphate <=> D-Ribose 5-phosphate. D-Ribose 5-phosphate <=> D-Ribulose 5-phosphate (R01056, EC 5.3.1.6). Catalysed by ribose 5-phosphate isomerase A: rpiA (LMOSLCC7179_0956); ribose 5-phosphate isomerase B: rpiB-1 (LMOSLCC7179_0331), rpiB-2 (LMOSLCC7179_0471), rpiB (LMOSLCC7179_0715), rpiB-3 (LMOSLCC7179_2632), rpiB-4 (LMOSLCC7179_2644).
6. D-Ribose 5-phosphate + D-Xylulose 5-phosphate <=> Sedoheptulose 7-phosphate + D-Glyceraldehyde 3-phosphate. Sedoheptulose 7-phosphate + D-Glyceraldehyde 3-phosphate <=> D-Ribose 5-phosphate + D-Xylulose 5-phosphate (R01641, EC 2.2.1.1). Catalysed by transketolase: tkt-1 (LMOSLCC7179_0328), LMOSLCC7179_1013, LMOSLCC7179_1014, tkt-2 (LMOSLCC7179_1275), tkt-3 (LMOSLCC7179_2630).
7. Sedoheptulose 7-phosphate + D-Glyceraldehyde 3-phosphate <=> D-Erythrose 4-phosphate + D-Fructose 6-phosphate (R08575, EC 2.2.1.2). Catalysed by transaldolase: talC-1 (LMOSLCC7179_0329), talC-2 (LMOSLCC7179_2715).
8. D-Erythrose 4-phosphate + D-Xylulose 5-phosphate <=> D-Fructose 6-phosphate + D-Glyceraldehyde 3-phosphate. D-Fructose 6-phosphate + D-Glyceraldehyde 3-phosphate <=> D-Erythrose 4-phosphate + D-Xylulose 5-phosphate (R01067, EC 2.2.1.1). Catalysed by transketolase: tkt-1, LMOSLCC7179_1013, LMOSLCC7179_1014, tkt-2, tkt-3.
9. D-Fructose 6-phosphate <=> alpha-D-Glucose 6-phosphate. alpha-D-Glucose 6-phosphate <=> D-Fructose 6-phosphate (R13199, EC 5.3.1.9). Catalysed by glucose-6-phosphate isomerase: pgi (LMOSLCC7179_2282).
10. alpha-D-Glucose 6-phosphate <=> beta-D-Glucose 6-phosphate (R02739, EC 5.3.1.9). Catalysed by glucose-6-phosphate isomerase: pgi.

Reaction sequence 2 (genes listed for only part of it):
1. D-Ribulose 5-phosphate + Formaldehyde <=> D-arabino-Hex-3-ulose 6-phosphate. Reaction R05338. No gene is listed for this step.
2. D-arabino-Hex-3-ulose 6-phosphate <=> D-Fructose 6-phosphate. Reaction R05339. No gene is listed for this step.
3. D-Fructose 6-phosphate => D-Fructose 1,6-bisphosphate. ATP + D-Fructose 6-phosphate <=> ADP + D-Fructose 1,6-bisphosphate (R00756, EC 2.7.1.11). Catalysed by 6-phosphofructokinase 1: pfk (LMOSLCC7179_1545).
4. D-Fructose 1,6-bisphosphate <=> D-Glyceraldehyde 3-phosphate. D-Fructose 1,6-bisphosphate <=> Glycerone phosphate + D-Glyceraldehyde 3-phosphate (R01068, EC 4.1.2.13). Catalysed by fructose-bisphosphate aldolase, class II: LMOSLCC7179_0346, LMOSLCC7179_2109, LMOSLCC7179_2110.

Further reactions:
  2-Dehydro-3-deoxy-6-phospho-D-gluconate <=> D-Glyceraldehyde 3-phosphate + Pyruvate (R05605, EC 4.1.2.14). Catalysed by 2-dehydro-3-deoxyphosphogluconate aldolase / (4S)-4-hydroxy-2-oxoglutarate aldolase: LMOSLCC7179_1941.
  D-Ribose 5-phosphate <=> 5-Phospho-alpha-D-ribose 1-diphosphate. ATP + D-Ribose 5-phosphate <=> AMP + 5-Phospho-alpha-D-ribose 1-diphosphate (R01049, EC 2.7.6.1). Catalysed by ribose-phosphate pyrophosphokinase: prs-1 (LMOSLCC7179_0193), prs-2 (LMOSLCC7179_0482).
  D-Fructose 1,6-bisphosphate => D-Fructose 6-phosphate. D-Fructose 1,6-bisphosphate + H2O <=> D-Fructose 6-phosphate + Orthophosphate (R00762, EC 3.1.3.11). Catalysed by fructose-1,6-bisphosphatase III: fbp (LMOSLCC7179_0806).
  alpha-D-Glucose 6-phosphate <=> beta-D-Fructose 6-phosphate (R02740, EC 5.3.1.9). Catalysed by glucose-6-phosphate isomerase: pgi.
  D-Gluconic acid => 6-Phospho-D-gluconate. ATP + D-Gluconic acid <=> ADP + 6-Phospho-D-gluconate (R01737, EC 2.7.1.12). Catalysed by gluconokinase: gntK (LMOSLCC7179_2684).
  alpha-D-Ribose 1-phosphate <=> D-Ribose 5-phosphate (R01057, EC 5.4.2.2, 5.4.2.7). Catalysed by phosphoglucomutase: LMOSLCC7179_2386; phosphopentomutase: deoB (LMOSLCC7179_1926).
  2-Deoxy-D-ribose 1-phosphate <=> 2-Deoxy-D-ribose 5-phosphate (R02749, EC 5.4.2.7). Catalysed by phosphopentomutase: deoB.
  2-Deoxy-D-ribose 5-phosphate <=> D-Glyceraldehyde 3-phosphate. 2-Deoxy-D-ribose 5-phosphate <=> D-Glyceraldehyde 3-phosphate + Acetaldehyde (R01066, EC 4.1.2.4). Catalysed by deoxyribose-phosphate aldolase: deoC (LMOSLCC7179_1967).

The pathway described above: Pentose phosphate pathway - Listeria monocytogenes SLCC7179 (serotype 3a)
KEGG pathway lmos00030
Class: Metabolism > Carbohydrate metabolism

Modules complete in this genome:
  Pentose phosphate pathway (Pentose phosphate cycle) (M00004)
  PRPP biosynthesis, ribose-5P => PRPP (M00005)
  Pentose phosphate pathway, oxidative phase, glucose-6P => ribulose-5P (M00006)
  Pentose phosphate pathway, non-oxidative phase, fructose-6P => ribose-5P (M00007)
